One subsystem of AGORA2 Acinetobacter baumannii Naval 83, a genome-scale metabolic model of Acinetobacter baumannii Naval 83, version 2.01: 23 reactions and 11 genes.

1. Aminodeoxyfutalosine deaminase
   6-Amino-6-deoxyfutalosine + H2O -> Futalosinate + Ammonium  (cytosol)
   Genes: 903909.3.216.peg

2. Futalosine hydrolase
   Futalosinate + H2O -> Dehypoxanthine futalosinate + Hypoxanthine  (cytosol)
   Genes: 903909.3.216.peg

3. Aminodeoxyfutalosine nucleosidase
   6-Amino-6-deoxyfutalosine + H2O -> Adenine + Dehypoxanthine futalosinate + H+  (cytosol)
   Genes: 903909.3.216.peg

4. S-adenosylmethione:2-demthylmenaquinone methyltransferase (menaquinone 8)
   2-Demethylmenaquinone 8 + S-Adenosyl-L-methionine <-> S-Adenosyl-L-homocysteine + H+ + Menaquinone 8  (cytosol)
   Genes: 903909.3.975.peg or 903909.3.2284.peg

5. 3-demethylubiquinone-9 3-o-methyltransferase, EC 2.1.1.64
   S-Adenosyl-L-methionine + 2-Octaprenyl-3-methyl-5-hydroxy-6-methoxy-1,4-benzoquinone <-> S-Adenosyl-L-homocysteine + Ubiquinone-8  (cytosol)
   Genes: 903909.3.3632_11.peg or 903909.3.3632_11.peg

6. Chorismate pyruvate lyase, EC 4.1.3.40
   chorismate -> 4-hydroxybenzoate + Pyruvate  (cytosol)
   Genes: 903909.3.3131_1.peg

7. Hydroxybenzoate octaprenyltransferase, EC 2.5.1.39
   4-hydroxybenzoate + all-trans-Octaprenyl diphosphate -> 3-Octaprenyl-4-hydroxybenzoate + Diphosphate  (cytosol)
   Genes: 903909.3.3132_4.peg

8. Octaprenyl-hydroxybenzoate decarboxylase, EC 4.1.1.-
   3-Octaprenyl-4-hydroxybenzoate + H+ -> 2-Octaprenylphenol + CO2  (cytosol)
   Genes: 903909.3.2281_7.peg

9. R04987, EC 1.14.13.-
   2-Octaprenylphenol + H+ + NADPH + O2 -> 2-Octaprenyl-6-hydroxyphenol + H2O + NADP+  (cytosol)
   Genes: 903909.3.3360.peg

10. 2-octaprenyl-6-hydroxyphenol methylase, EC 2.1.1.222, 2.1.1.64
   2-Octaprenyl-6-hydroxyphenol + S-Adenosyl-L-methionine -> 2-Octaprenyl-6-methoxyphenol + S-Adenosyl-L-homocysteine + H+  (cytosol)
   Genes: 903909.3.3632_11.peg or 903909.3.3632_11.peg

11. 2-octaprenyl-6-methoxyphenol hydroxylase, EC 1.14.13.-
   2-Octaprenyl-6-methoxyphenol + O2 -> 2-Octaprenyl-6-methoxy-1,4-benzoquinone + H2O  (cytosol)
   Genes: 903909.3.3361.peg

12. 2-octaprenyl-6-methoxyphenol hydroxylase (anaerobic), EC 1.14.13.-
   2-Octaprenyl-6-methoxyphenol + 2 ATP + 3 H2O + NAD+ -> 2-Octaprenyl-6-methoxy-1,4-benzoquinol + 2 ADP + 3 H+ + NADH + 2 phosphate  (cytosol)

13. 2-Octaprenyl-6-methoxy-benzoquinol methylase, EC 2.1.1.201
   2-Octaprenyl-6-methoxy-1,4-benzoquinol + S-Adenosyl-L-methionine -> 2-Octaprenyl-3-methyl-6-methoxy- 1,4-benzoquinol + S-Adenosyl-L-homocysteine + H+  (cytosol)

14. 2-Octaprenyl-3-methyl-6-methoxy-1,4-benzoquinol hydroxylase (anaerobic), EC 1.14.13.-
   2-Octaprenyl-3-methyl-6-methoxy- 1,4-benzoquinol + 2 ATP + 3 H2O + NAD+ -> 2-Octaprenyl-3-methyl-5-hydroxy-6-methoxy-1,4-benzoquinol + 2 ADP + 3 H+ + NADH + 2 phosphate  (cytosol)

15. 3-Dimethylubiquinonol 3-methyltransferase, EC 2.1.1.64
   2-Octaprenyl-3-methyl-5-hydroxy-6-methoxy-1,4-benzoquinol + S-Adenosyl-L-methionine -> S-Adenosyl-L-homocysteine + H+ + Ubiquinol-8  (cytosol)

16. 2-Octaprenylphenol hydroxylase (anaerobic)
   2-Octaprenylphenol + 2 ATP + 3 H2O + NAD+ -> 2-Octaprenyl-6-hydroxyphenol + 2 ADP + 3 H+ + NADH + 2 phosphate  (cytosol)

17. 2 succinyl 6 hydroxy 2 4 cyclohexadiene 1 carboxylate synthase, EC 4.2.99.20, 2.2.1.9
   2-Oxoglutarate + H+ + Isochorismate <-> 2-Succinyl-6-hydroxy-2,4-cyclohexadiene-1-carboxylate + CO2 + Pyruvate  (cytosol)

18. O-succinylbenzoate-CoA synthase, EC 4.2.1.-
   2-Succinyl-6-hydroxy-2,4-cyclohexadiene-1-carboxylate -> H2O + o-Succinylbenzoate  (cytosol)
   Genes: 903909.3.2973.peg

19. o-succinylbenzoate-CoA ligase, EC 6.2.1.26
   ATP + CoA + o-Succinylbenzoate -> AMP + Diphosphate + O-Succinylbenzoyl-CoA  (cytosol)

20. naphthoate synthase, EC 4.1.3.36
   O-Succinylbenzoyl-CoA -> CoA + 1,4-Dihydroxy-2-naphthoate  (cytosol)

21. 1,4-dihydroxy-2-naphthoate octaprenyltransferase, EC 2.5.1.74
   1,4-Dihydroxy-2-naphthoate + H+ + all-trans-Octaprenyl diphosphate -> 2-Demethylmenaquinol 8 + CO2 + Diphosphate  (cytosol)

22. S-adenosylmethione:2-demthylmenaquinole methyltransferase (menaquinone 8), EC 2.1.1.163
   2-Demethylmenaquinol 8 + S-Adenosyl-L-methionine -> S-Adenosyl-L-homocysteine + H+ + Menaquinol 8  (cytosol)

23. isochorismate synthase, EC 5.4.99.6
   chorismate <-> Isochorismate  (cytosol)
   Genes: 903909.3.2815.peg

Subsystem: Ubiquinone and other terpenoid-quinone biosynthesis